Anaplerotic Reactions in Mycobacterium tuberculosis H37Rv
Subsystem of iNJ661 (mtefagh/sparseQFCA.jl), a genome-scale metabolic model of Mycobacterium tuberculosis H37Rv. It holds 3 reactions and 3 genes.
The model file names no subsystems; reactions are grouped by the subsystem or pathway that their identifiers have in BiGG, VMH, KEGG or MetaCyc, so a group may be only a fragment of its pathway.

reaction | equation | compartment | EC | gene rule | PMID
Phosphoenolpyruvate carboxykinase | ATP C10H12N5O13P3 + Oxaloacetate <-> ADP C10H12N5O10P2 + CO2 + Phosphoenolpyruvate | cytosol | 4.1.1.49 | pckA | -
Malate synthase | Acetyl-CoA + Glyoxylate + H2O -> Coenzyme A + H+ + L-Malate | cytosol | 2.3.3.9 | glcB | -
Malic enzyme (NAD) | L-Malate + Nicotinamide adenine dinucleotide -> CO2 + Nicotinamide adenine dinucleotide - reduced + Pyruvate | cytosol | 1.1.1.38, 1.1.1.39 | mez | -

Genes: pckA, glcB, mez